Pentose and glucuronate interconversions in Prevotella sp. CAG:1185 (metagenomic species pangenome msp_0789)
Subsystem of Gut microbiome atlas model msp_0789, a genome-scale metabolic model of Prevotella sp. CAG:1185 (metagenomic species pangenome msp_0789). It holds 26 reactions.
The model file names no subsystems; reactions are grouped by the subsystem or pathway that their identifiers have in BiGG, VMH, KEGG or MetaCyc, so a group may be only a fragment of its pathway.

reaction | equation | compartment | EC | gene rule | PMID
rxn00213: UTP:alpha-D-glucose-1-phosphate uridylyltransferase | UTP + Glucose-1-phosphate ⇌ PPi + UDP-glucose | cytosol | 2.7.7.9 | - | -
rxn00211: UDPglucose:NAD+ oxidoreductase | H2O + 2 NAD + UDP-glucose → 2 NADH + 3 H+ + UDPglucuronate | cytosol | 1.1.1.22 | - | -
rxn01041: D-xylose:NAD+ 1-oxidoreductase | NAD + Xylose ⇌ NADH + H+ + D-Xylonolactone | cytosol | 1.1.1.175, 1.1.1.121 | - | -
rxn01042: D-xylose:NADP+ 1-oxidoreductase | NADP + Xylose ⇌ NADPH + H+ + D-Xylonolactone | cytosol | 1.1.1.179 | - | -
rxn01044: D-Xylose ketol-isomerase | Xylose ⇌ D-Lyxulose | cytosol | 5.3.1.5 | - | -
rxn01199: ATP:D-xylulose 5-phosphotransferase | ATP + D-Lyxulose → ADP + D-Xylulose5-phosphate | cytosol | 2.7.1.17 | - | -
rxn04082: L-ribulose-5-phosphate 4-epimerase | L-ribulose-5-phosphate ⇌ D-Xylulose5-phosphate | cytosol | 5.1.3.4 | - | -
rxn01386: D-Lyxose ketol-isomerase | D-Lyxulose ⇌ D-Lyxose | cytosol | 5.3.1.15 | - | -
rxn01114: ATP:D-ribulose 5-phosphotransferase | ATP + D-Ribulose → ADP + D-Ribulose5-phosphate | cytosol | 2.7.1.16, 2.7.1.47 | - | -
rxn01122: D-Altronate hydro-lyase | D-Altronate → H2O + 2-keto-3-deoxygluconate | cytosol | 4.2.1.7 | - | -
rxn01290: L-Arabitol:NAD+ 1-oxidoreductase | NADH + H+ + L-Arabinose → NAD + L-Lyxitol | cytosol | 1.1.1.21 | - | -
rxn01291: L-Arabitol:NADP+ 1-oxidoreductase | NADPH + H+ + L-Arabinose → NADP + L-Lyxitol | cytosol | 1.1.1.21 | - | -
rxn01292: L-Arabinose ketol-isomerase | L-Arabinose ⇌ L-Ribulose | cytosol | 5.3.1.4 | - | -
rxn01763: ATP:L-ribulose 5-phosphotransferase | ATP + L-Ribulose → ADP + L-ribulose-5-phosphate | cytosol | 2.7.1.16 | - | -
rxn01390: ATP:L-rhamnulose 1-phosphotransferase | ATP + L-Lyxulose ⇌ ADP + L-Xylulose 1-phosphate | cytosol | 2.7.1.5 | - | -
rxn01308: L-Xylulose 1-phosphate lactaldehyde-lyase | L-Xylulose 1-phosphate → Glycerone-phosphate + Glycolaldehyde | cytosol | 4.1.2.19 | - | -
rxn01775: D-Mannonate:NAD+ 5-oxidoreductase | NAD + D-Mannonate ⇌ NADH + H+ + D-Fructuronate | cytosol | 1.1.1.57 | - | -
rxn01080: D-Glucuronate ketol-isomerase | Glucuronate ⇌ D-Fructuronate | cytosol | 5.3.1.12 | - | -
rxn01857: D-Altronate:NAD+ 3-oxidoreductase | NAD + D-Altronate ⇌ NADH + H+ + D-Tagaturonate | cytosol | 1.1.1.58 | - | -
rxn01457: D-Galacturonate ketol-isomerase | D-Galacturonate ⇌ D-Tagaturonate | cytosol | 5.3.1.12 | - | -
rxn03042: 4-(4-Deoxy-alpha-D-gluc-4-enuronosyl)-D-galacturonate lyase | 4-(4-Deoxy-alpha-D-gluc-4-enuronosyl)-D-galacturonate → 2 5-Dehydro-4-deoxy-D-glucuronate | cytosol | 4.2.2.6 | - | -
rxn03043: 5-Dehydro-4-deoxy-D-glucuronate ketol-isomerase | 5-Dehydro-4-deoxy-D-glucuronate ⇌ 2,5-Diketo-3-deoxy-D-gluconate | cytosol | 5.3.1.17 | - | -
rxn01124: 2-Dehydro-3-deoxy-D-gluconate:NAD+ 5-oxidoreductase | NADH + H+ + 2,5-Diketo-3-deoxy-D-gluconate → NAD + 2-keto-3-deoxygluconate | cytosol | 1.1.1.125, 1.1.1.127 | - | -
rxn03885: D-mannonate hydro-lyase | D-Mannonate → H2O + 2-keto-3-deoxygluconate | cytosol | 4.2.1.8 | - | -
rxn05122 | H2O + Digalacturonate → 2 D-Galacturonate | cytosol | 3.2.1.67 | - | -
rxn06005: beta-D-Glucuronoside glucuronosohydrolase | H2O + Glucuronide → Alcohol + Glucuronate | cytosol | 3.2.1.31 | - | -